1048264.3 (emmamglass/PATHGENN): Pantothenate and CoA biosynthesis
Organism: Streptococcus pyogenes HKU QMH11M0907901
10 reactions and 7 genes.
The model file names no subsystems; reactions are grouped by the subsystem or pathway that their identifiers have in BiGG, VMH, KEGG or MetaCyc, so a group may be only a fragment of its pathway.
Identifiers like spj:MGAS2096_Spy1560 are KEGG genes, often of other species, which seem to stand in for this genome's matching genes.

1. CoA:apo-[acyl-carrier-protein] pantetheinephosphotransferase (rxn06023_c), EC 2.7.8.-, 2.7.8.7
   apo-ACP + CoA <-> Adenosine 3-5-bisphosphate + ACP  (cytosol)
   Genes: spj:MGAS2096_Spy1560

2. ATP:pantothenate 4'-phosphotransferase (rxn02128_c), EC 2.7.1.33, 2.7.1.34
   Pantetheine + ATP <-> Phosphopantetheine + ADP + H+  (cytosol)
   Genes: spj:MGAS2096_Spy1004

3. Pantetheine-Phosphate Adenylyltransferase (rxn32643_c), EC 2.7.7.3
   Phosphopantetheine + ATP -> Dephospho-CoA + PPi  (cytosol)
   Genes: spy:SPy_1537

4. Dephospho-Coa Kinase (rxn33067_c), EC 2.7.1.24
   ATP + Dephospho-CoA -> ADP + CoA + H+  (cytosol)
   Genes: spj:MGAS2096_Spy0428

5. ATP:pantothenate 4'-phosphotransferase (rxn03047_c), EC 2.7.1.33
   N-Pantothenoylcysteine + ATP <-> (R)-4'-Phosphopantothenoyl-L-cysteine + ADP + H+  (cytosol)
   Genes: spj:MGAS2096_Spy1004

6. N-[(R)-4'-Phosphopantothenoyl]-L-cysteine carboxy-lyase (rxn02341_c), EC 4.1.1.36
   (R)-4'-Phosphopantothenoyl-L-cysteine + H+ -> CO2 + Phosphopantetheine  (cytosol)
   Genes: spg:SpyM3_0862

7. (R)-Pantoate:NADP+ 2-oxidoreductase (rxn37906_c), EC 1.1.1.169
   Pantoate + NADP <-> 2-Dehydropantoate + NADPH + H+  (cytosol)
   Genes: spj:MGAS2096_Spy0729

8. ATP:pantothenate 4-phosphotransferase (R03018_c)
   PAN [extracellular] + H2O [cytosol] + ATP [cytosol] -> ADP [cytosol] + Phosphate [cytosol] + H+ [cytosol] + PAN [cytosol]

9. ATP:pantothenate 4'-phosphotransferase (rxn12510_c), EC 2.7.1.33
   PAN + ATP <-> 4-phosphopantothenate + ADP + H+  (cytosol)
   Genes: spj:MGAS2096_Spy1004

10. (R)-4'-Phosphopantothenate:L-Cysteine Ligase (rxn09177_c), EC 6.3.2.5
   4-phosphopantothenate + CTP + L-Cysteine -> PPi + CMP + 2 H+ + (R)-4'-Phosphopantothenoyl-L-cysteine  (cytosol)
   Genes: spj:MGAS2096_Spy0994

Genes: spy:SPy_1537, spj:MGAS2096_Spy1560, spj:MGAS2096_Spy1004, spj:MGAS2096_Spy0729, spj:MGAS2096_Spy0994, spg:SpyM3_0862, spj:MGAS2096_Spy0428